pber (Chenmengpin/computational-biology), a genome-scale metabolic model of an organism or community that the file does not name: subsystems with one or two reactions

Pyruvate Metabolism
- 2 Acetyl-CoA <=> Acetoacetyl-CoA + CoenzymeA in the cytosol. acetyl-CoA C-acetyltransferase (EC 2.3.1.9), encoded by PBANKA_131460.

Glutathione Metabolism
- ATP + L-Cysteine + L-Glutamate => ADP + gamma-L-Glutamyl-L-cysteine + H+ + Phosphate in the cytosol. gamma-glutamylcysteine synthetase (EC 6.3.2.2), encoded by PBANKA_081980.
- ATP + gamma-L-Glutamyl-L-cysteine + Glycine => ADP + Reducedglutathione + H+ + Phosphate in the cytosol. glutathione synthetase (EC 6.3.2.3), encoded by PBANKA_111180.

Cysteine and methionine metabolism
- Hydrogencyanide + Mercaptopyruvate => H+ + Pyruvate + Thiocyanate in the cytosol. 3-mercaptopyruvate sulfurtransferase (EC 2.8.1.2), encoded by PBANKA_060500.

Carbohydrate Metabolism
- CO2 + H2O + Phosphoenolpyruvate => H+ + Oxaloacetate + Phosphate in the cytosol. phosphoenolpyruvate carboxylase (EC 4.1.1.31), encoded by PBANKA_101790.
- ATP + Oxaloacetate => ADP + CO2 + Phosphoenolpyruvate in the cytosol. phosphoenolpyruvate carboxykinase (EC 4.1.1.49), encoded by PBANKA_135590.

AminoAcids ArgProMetabolism
- Acetyl-CoA + L-Glutamate => N Acetyl L glutamate + CoenzymeA + H+ in the cytosol. amino-acid N-acetyltransferase (EC 2.3.1.1), encoded by PBANKA_020410.

AminoAcids GluMetabolism ; AminoAcids NitrogenMetabolism
- 2 ATP + Bicarbonate + Ammonium => 2 ADP + Carbamoylphosphate + 2 H+ + Phosphate in the cytosol. Carbamoyl-phosphate synthase (ammonia) (EC 6.3.4.16, 6.3.5.5), encoded by PBANKA_140670.

Redox RedoxMetabolism
- 2 Reducedglutathione + protein disulfide isomerase II oxidized => Oxidizedglutathione + protein disulfide isomerase II reduced in the endoplasmic reticulum. Protein disulfide-isomerase, encoded by PBANKA_070280 or PBANKA_091430 or PBANKA_136520 or PBANKA_133580 or PBANKA_082030 or PBANKA_092090 or PBANKA_092430.
- periplasmic disulfide isomerasethiol disulphide oxidase oxidized + 2 Reducedglutathione => periplasmic disulfide isomerasethiol disulphide oxidase reduced + Oxidizedglutathione in the endoplasmic reticulum. Protein disulfide-isomerase, encoded by PBANKA_070280 or PBANKA_091430 or PBANKA_136520 or PBANKA_133580 or PBANKA_082030 or PBANKA_092090 or PBANKA_092430.

Others MitochondrialTCACycle ; Carbohydrates PyruvateMetabolism ; Others MitochondrialElectronFlow
- Flavinadeninedinucleotidereduced + Fumarate => Flavinadeninedinucleotideoxidized + Succinate in the mitochondrion. succinate dehydrogenase, encoded by PBANKA_051820 and PBANKA_142880 and PBANKA_010940.

Redox RedoxMetabolism ; Redox MitochondrialAntioxidantSystem
- 2 Reducedglutathione + Hydrogenperoxide <=> Oxidizedglutathione + 2 H2O in the mitochondrion. glutathione peroxidase, encoded by PBANKA_122800 or PBANKA_130280 or PBANKA_143080.

Cofactors Thiamine Metabolism
- H+ + Methylglyoxal + Nicotinamideadeninedinucleotide-reduced <=> D_Lactaldehyde + Nicotinamideadeninedinucleotide in the cytosol. aldehyde reductase (EC 1.1.1.78, 1.1.1.79), encoded by PBANKA_114050 or PBANKA_103340.

Nucleotides PyrimidineMetabolism ; Nucleotides PurineMetabolism ; Lipids DolicholMetabolism
- ATP + dUDP <=> ADP + dUTP in the cytosol. nucleoside-diphosphate kinase (EC 2.7.4.6), encoded by PBANKA_010440 or PBANKA_114240.

Cofactors PorphyrinMetabolism
- 1.5 O2 + ProtoporphyrinogenIX => 3 H2O + Protoporphyrin in the mitochondrion. protoporphyrinogen oxidase, encoded by PBANKA_051220.

Nucleotides PurineMetabolism ; AminoAcids MetPolyamineMetabolism
- Deoxyadenosine + Phosphate <=> 2-Deoxy-D-ribose1-phosphate + Adenine in the cytosol. purine-nucleoside phosphorylase (EC 2.4.2.1), encoded by PBANKA_111300.
- Deoxyinosine + Phosphate <=> 2-Deoxy-D-ribose1-phosphate + Hypoxanthine in the cytosol. purine-nucleoside phosphorylase (EC 2.4.2.1, 2.4.2.4), encoded by PBANKA_111300.

Carbohydrates PyruvateMetabolism ; Carbohydrates Glycolysis
- D-Glucose + H+ + Nicotinamideadeninedinucleotide-reduced => D_Sorbitol + Nicotinamideadeninedinucleotide in the cytosol. aldehyde reductase (EC 1.1.1.19, 1.1.1.2, 1.1.1.21), encoded by PBANKA_114050.
- D_Sorbitol [extracellular space] <=> D_Sorbitol [cytosol]. SBT Dt, no gene assigned.

Cofactors RiboflavinMetabolism
- 2 H2O + Thiaminediphosphate => H+ + 2 Phosphate + Thiamin in the cytosol. acid phosphatase (EC 3.1.3.2), encoded by PBANKA_081900.

Nucleotides PyrimidineMetabolism
- alpha-D-Ribose5-phosphate + Uracil <=> Pseudouridine 5 phosphate + H2O in the cytosol. pseudouridylate synthase, encoded by PBANKA_102520.

Lysine metabolism
- 2-Oxoglutarate + H+ + L-Lysine + Nicotinamideadeninedinucleotidephosphate-reduced => H2O + Nicotinamideadeninedinucleotidephosphate + L-Saccharopine in the cytosol. saccharopine dehydrogenase (NADP, L-lysine forming), mitochondrial 1.5.1.8, encoded by PBANKA_031550.

Fatty acid elongation
- 3 H+ + Malonyl-CoA + 2 Nicotinamideadeninedinucleotidephosphate-reduced + Tetradecanoyl-CoA(n-C14:0CoA) => CO2 + CoenzymeA + H2O + 2 Nicotinamideadeninedinucleotidephosphate + Palmitoyl-CoA(n-C16:0CoA) in the cytosol. fatty-acyl-CoA synthase (n-C16:0CoA) (EC 2.3.1.86), encoded by PBANKA_020430 or PBANKA_010470 or PBANKA_082090.
- 3 H+ + Malonyl-CoA + 2 Nicotinamideadeninedinucleotidephosphate-reduced + Palmitoyl-CoA(n-C16:0CoA) => CO2 + CoenzymeA + H2O + 2 Nicotinamideadeninedinucleotidephosphate + Stearoyl-CoA(n-C18:0CoA) in the cytosol. fatty-acyl-CoA synthase (n-C18:0CoA) (EC 2.3.1.86), encoded by PBANKA_020430 or PBANKA_010470 or PBANKA_082090.

Transport, mitochondria
- Flavinadeninedinucleotidereduced [cytosol] <=> Flavinadeninedinucleotidereduced [mitochondrion]. FADH2 transport, mitochondria, no gene assigned.

Biotin metabolism
- Biotin + ATP + H+ => biotinyl-5-AMP(1-) + Diphosphate in the cytosol. biotin-[acetyl-CoA-carboxylase] ligase (EC 6.2.1.11, 6.3.4.10, 6.3.4.11), encoded by PBANKA_051100 or PBANKA_132360 or PBANKA_133280.

Biosynthesis of Fe-S proteins in apicoplast
- Ferredoxin(reduced) + Nicotinamideadeninedinucleotidephosphate => Ferredoxin(oxidized) + H+ + Nicotinamideadeninedinucleotidephosphate-reduced in the chloroplast. FRDNPRr NADP, encoded by PBANKA_112210.
- Ferredoxin(reduced) + Nicotinamideadeninedinucleotide => Ferredoxin(oxidized) + H+ + Nicotinamideadeninedinucleotide-reduced in the chloroplast. FRDNPRr NAD, encoded by PBANKA_112210.

Propionate metabolism
- Propionate n C30 + ATP + CoenzymeA => Propanoyl_CoA + AMP + Diphosphate in the cytosol. Propionate-CoA ligase (EC 6.2.1.17), encoded by PBANKA_112650.

Methionine Metabolism
- S-Adenosyl-L-methionine + L-Methionine => S Methyl L methionine + S-Adenosyl-L-homocysteine in the cytosol. S-adenosyl-L-methionine-dependent methyltransferase, encoded by PBANKA_050460 or PBANKA_123700.

Protein synthesis
- L-Asparagine => protein-linkedasparagineresidue(N-glycosylationsite) + H2O in the cytosol. incorporation of asn-L residue into a protein, no gene assigned.

pterin metabolism
- 6-Pyruvoyl-5,6,7,8-tetrahydropterin + 2 H+ + 2 Nicotinamideadeninedinucleotidephosphate-reduced => Tetrahydrobiopterin + 2 Nicotinamideadeninedinucleotidephosphate in the cytosol. sepiapterin reductase (EC 1.1.1.153), no gene assigned.

Purine metabolism
- cyclicadenosinediphosphateribose(cADPR) + H2O => ADPriboseoracyclicADPR in the cytosol. CADPR, no gene assigned.
- ADPriboseoracyclicADPR + H2O => AMP + 2 H+ + alpha-D-Ribose5-phosphate in the cytosol. ADP-ribose diphosphatase or ADPRibase-Mn 3.6.1.53, no gene assigned.